GCF_022693565.1 (pascalaldo/bigg_models_data): Purine metabolism
Organism: an organism or community that the file does not name
7 reactions and 4 genes.
The model file names no subsystems; reactions are grouped by the subsystem or pathway that their identifiers have in BiGG, VMH, KEGG or MetaCyc, so a group may be only a fragment of its pathway.

1. DGTP:pyruvate 2-O-phosphotransferase, cytosol, EC 2.7.1.40
   DGDP + H+ + Phosphoenolpyruvate -> DGTP + Pyruvate  (cytosol)
   Genes: CLOINNGCF_022693565_12120

2. ANTDR
   ATP + Reduced FMN -> DATP + FMN C17H19N4O9P + H2O  (cytosol)
   Genes: CLOINNGCF_022693565_16835

3. GDPDPKE
   ATP + GTP + 6 H+ -> AMP + PppGpp  (cytosol)
   Genes: CLOINNGCF_022693565_01680

4. PPGPPDPE
   H2O + PppGpp -> GTP + 7 H+ + Diphosphate  (cytosol)
   Genes: CLOINNGCF_022693565_01680

5. Nucleoside diphosphate kinase  ATPIDP, EC 2.7.4.6
   ATP + IDP <-> ADP + ITP  (cytosol)
   Genes: CLOINNGCF_022693565_09835

6. RNTR2_2
   Reduced FMN + GTP -> DGTP + FMN C17H19N4O9P + H2O  (cytosol)
   Genes: CLOINNGCF_022693565_16835

7. DATP:pyruvate O2-phosphotransferase Purine metabolism EC:2.7.1.40
   DADP + H+ + Phosphoenolpyruvate -> DATP + Pyruvate  (cytosol)
   Genes: CLOINNGCF_022693565_12120